One subsystem of Path2Models BMID000000141681, a genome-scale metabolic model of Thermoanaerobacterium xylanolyticum (strain ATCC 49914 / DSM 7097 / LX-11): 3 reactions and 4 genes.
The model assigns no subsystems; reactions are grouped by the KEGG pathway of their KEGG reaction, so a group may be only a fragment of its pathway. Arrows are two-way because the pipeline did not curate directions.

- 2-oxoglutarate + L-phenylalanine <-> keto-phenylpyruvate + L-glutamate in the intracellular. L-Phenylalanine:2-oxoglutarate aminotransferase (EC 2.6.1.1, 2.6.1.24, 2.6.1.42, 2.6.1.5, 2.6.1.57, 2.6.1.58, 2.6.1.60, 2.6.1.7, 2.6.1.9), encoded by Thexy_0447 or Thexy_0848 or Thexy_1256.
- pyruvate + L-phenylalanine <-> keto-phenylpyruvate + L-alanine zwitterion in the intracellular. L-phenylalanine:pyruvate aminotransferase (EC 2.6.1.58), encoded by Thexy_0447 or Thexy_0848 or Thexy_1256.
- H(+) + L-lysinium(1+) <-> CO(2) + cadaverine in the intracellular. L-lysine carboxy-lyase (cadaverine-forming) (EC 4.1.1.18), encoded by Thexy_0073.

Subsystem: Tropane, piperidine and pyridine alkaloid biosynthesis